One subsystem of AGORA2 Streptococcus agalactiae FSL S3 062, a genome-scale metabolic model of Streptococcus agalactiae FSL S3 062, version 2.01: 5 reactions and 7 genes.

1. 3-Ethylmalate glyoxylate-lyase (CoA-butanoylating)
   3-Ethylmalate + CoA + H+ <-> Butanoyl-CoA + glyoxylate + H2O  (cytosol)
   Genes: WP_000586353.1

2. Glycolate dehydrogenase (NAD), EC 1.1.1.26
   glyoxylate + H+ + NADH -> glycolate + NAD+  (cytosol)
   Genes: (SAG0011_RS0107015 and SAG0011_RS0107015) or SAG0011_RS0107015

3. Glycolate Dehydrogenase (NADP), EC 1.1.1.79
   glyoxylate + H+ + NADPH -> glycolate + NADP+  (cytosol)
   Genes: SAG0011_RS0107015 and SAG0011_RS0107015

4. Glycoaldehyde:CO2 ligase, EC 4.1.1.40
   CO2 + glycolaldehyde -> H+ + 3-hydroxypyruvate  (cytosol)
   Genes: SAG0011_RS0104140 or WP_000660664.1

5. hydroxypyruvate isomerase, EC 5.3.1.22
   3-hydroxypyruvate <-> 2-Hydroxy-3-oxopropanoate  (cytosol)
   Genes: WP_000686159.1 or WP_000974604.1 or WP_000686152.1

Genes: WP_000586353.1, SAG0011_RS0104140, WP_000660664.1, SAG0011_RS0107015, WP_000686159.1, WP_000974604.1, WP_000686152.1

Subsystem: Glyoxylate and dicarboxylate metabolism